Protein export - Pseudomonas aeruginosa PAO581
KEGG pathway paeo03060
Organism: Pseudomonas aeruginosa PAO581 (Prokaryotes > Bacteria > other Gammaproteobacteria > Pseudomonas)
The steps and any description are KEGG's general ones. This genome's genes are matched to them by orthology.
Class: Genetic Information Processing > Folding, sorting and degradation

[Genes]
- secY (M801_4241): preprotein translocase, SecY subunit [K03076]
- secD (M801_3812): export membrane protein SecD [K03072]
- secF (M801_3811): export membrane protein SecF [K03074]
- yajC (M801_3813): preprotein translocase, YajC subunit [K03210]
- yidC (M801_5620): insertase [K03217]
- secA (M801_4413): preprotein translocase, SecA subunit [K03070; EC 7.4.2.8]
- secB (M801_5166): protein-export chaperone SecB [K03071]
- ffh (M801_3735): signal recognition particle protein [K03106; EC 3.6.5.4]
- ftsY (M801_383): signal recognition particle-docking protein FtsY [K03110]
- tatA (M801_5106): twin arginine-targeting translocase, TatA/E family protein [K03116]
- tatB (M801_5107): twin arginine-targeting protein translocase TatB [K03117]
- tatC (M801_5108): twin arginine-targeting protein translocase TatC [K03118]
- lepB (M801_1342): signal peptidase I [K03100; EC 3.4.21.89]
- lepB (M801_794): signal peptidase I [K03100; EC 3.4.21.89]
- lspA (M801_4574): signal peptidase II [K03101; EC 3.4.23.36]
